A KEGG organism pathway
Organism: Porphyromonas crevioricanis (Prokaryotes > Bacteria > Bacteroidota > Porphyromonas)
The steps and any description are KEGG's general ones. This genome's genes are matched to them by orthology.

## Reaction sequence 1
1) alpha-D-Glucose => alpha-D-Glucose 6-phosphate. ATP + alpha-D-Glucose <=> ADP + alpha-D-Glucose 6-phosphate (R01786, EC 2.7.1.2). Catalysed by glucokinase: glcK (NCTC12858_01813).
2) alpha-D-Glucose 6-phosphate <=> D-Fructose 6-phosphate (R13199, EC 5.3.1.9). Catalysed by glucose-6-phosphate isomerase: pgi (NCTC12858_01157).
3) D-Fructose 6-phosphate => D-Fructose 1,6-bisphosphate. ATP + D-Fructose 6-phosphate <=> ADP + D-Fructose 1,6-bisphosphate (R00756, EC 2.7.1.11). Catalysed by 6-phosphofructokinase 1: pfkA_2 (NCTC12858_00903).
4) D-Fructose 1,6-bisphosphate <=> Glycerone phosphate + D-Glyceraldehyde 3-phosphate (R01068, EC 4.1.2.13). Catalysed by fructose-bisphosphate aldolase, class II: fda (NCTC12858_00006).
5) Glycerone phosphate <=> D-Glyceraldehyde 3-phosphate. D-Glyceraldehyde 3-phosphate <=> Glycerone phosphate (R01015, EC 5.3.1.1). Catalysed by triosephosphate isomerase (TIM): tpiA (NCTC12858_00316).
6) D-Glyceraldehyde 3-phosphate <=> 3-Phospho-D-glyceroyl phosphate. D-Glyceraldehyde 3-phosphate + Orthophosphate + NAD+ <=> 3-Phospho-D-glyceroyl phosphate + NADH + H+ (R01061, EC 1.2.1.12). Catalysed by glyceraldehyde 3-phosphate dehydrogenase (phosphorylating): gapA (NCTC12858_00103).
7) 3-Phospho-D-glyceroyl phosphate <=> 3-Phospho-D-glycerate. ATP + 3-Phospho-D-glycerate <=> ADP + 3-Phospho-D-glyceroyl phosphate (R01512, EC 2.7.2.3). Catalysed by phosphoglycerate kinase: pgk (NCTC12858_01798).
8) 3-Phospho-D-glycerate <=> 2-Phospho-D-glycerate. 2-Phospho-D-glycerate <=> 3-Phospho-D-glycerate (R01518, EC 5.4.2.11, 5.4.2.12). Catalysed by 2,3-bisphosphoglycerate-dependent phosphoglycerate mutase: gpmA (NCTC12858_00672); 2,3-bisphosphoglycerate-independent phosphoglycerate mutase: NCTC12858_01039.
9) 2-Phospho-D-glycerate <=> Phosphoenolpyruvate. 2-Phospho-D-glycerate <=> Phosphoenolpyruvate + H2O (R00658, EC 4.2.1.11). Catalysed by enolase 1/2/3: eno (NCTC12858_01469).
10) Phosphoenolpyruvate => Pyruvate. ATP + Pyruvate <=> ADP + Phosphoenolpyruvate (R00200, EC 2.7.1.40). Catalysed by pyruvate kinase: pyk (NCTC12858_01415).

## Reaction sequence 2
1) D-Fructose 6-phosphate + D-Glyceraldehyde 3-phosphate <=> D-Erythrose 4-phosphate + D-Xylulose 5-phosphate (R01067, EC 2.2.1.1). Catalysed by transketolase: tkt (NCTC12858_00731).
2) D-Erythrose 4-phosphate + D-Fructose 6-phosphate <=> Sedoheptulose 7-phosphate + D-Glyceraldehyde 3-phosphate. Sedoheptulose 7-phosphate + D-Glyceraldehyde 3-phosphate <=> D-Erythrose 4-phosphate + D-Fructose 6-phosphate (R08575, EC 2.2.1.2). Catalysed by transaldolase: tal (NCTC12858_00036).
3) Sedoheptulose 7-phosphate + D-Glyceraldehyde 3-phosphate <=> D-Ribose 5-phosphate + D-Xylulose 5-phosphate (R01641, EC 2.2.1.1). Catalysed by transketolase: tkt.
4) D-Xylulose 5-phosphate <=> D-Ribulose 5-phosphate. D-Ribulose 5-phosphate <=> D-Xylulose 5-phosphate (R01529, EC 5.1.3.1). Catalysed by ribulose-phosphate 3-epimerase: rpe (NCTC12858_00516).
5) D-Ribulose 5-phosphate <=> D-Ribose 5-phosphate. D-Ribose 5-phosphate <=> D-Ribulose 5-phosphate (R01056, EC 5.3.1.6). Catalysed by ribose 5-phosphate isomerase B: rpiB (NCTC12858_00730).

## Reaction sequence 3
1) Glycine + Lipoylprotein <=> [Protein]-S8-aminomethyldihydrolipoyllysine + CO2 (R03425, EC 1.4.4.2). Catalysed by glycine cleavage system P protein (glycine dehydrogenase): gcvP (NCTC12858_01187).
2) [Protein]-S8-aminomethyldihydrolipoyllysine + Tetrahydrofolate <=> Dihydrolipoylprotein + 5,10-Methylenetetrahydrofolate + Ammonia (R04125, EC 2.1.2.10). Catalysed by glycine cleavage system T protein (aminomethyltransferase): gcvT (NCTC12858_01106).
3) Dihydrolipoylprotein => Lipoylprotein. Dihydrolipoylprotein + NAD+ <=> Lipoylprotein + NADH + H+ (R03815, EC 1.8.1.4). Catalysed by dihydrolipoyl dehydrogenase: NCTC12858_01596.
4) From the substrate of step 2: Glycine + Tetrahydrofolate => Ammonia + 5,10-Methylenetetrahydrofolate. Glycine + Tetrahydrofolate + NAD+ <=> 5,10-Methylenetetrahydrofolate + Ammonia + CO2 + NADH + H+ (R01221, EC 1.4.1.27). Catalysed by glycine cleavage system P protein (glycine dehydrogenase): gcvP; dihydrolipoyl dehydrogenase: NCTC12858_01596; glycine cleavage system T protein (aminomethyltransferase): gcvT; glycine cleavage system H protein: gcvH (NCTC12858_01852).

## Reaction sequence 4
1) 3-Phospho-D-glycerate => 3-Phosphonooxypyruvate. 3-Phospho-D-glycerate + NAD+ <=> 3-Phosphonooxypyruvate + NADH + H+ (R01513, EC 1.1.1.95). Catalysed by D-3-phosphoglycerate dehydrogenase / 2-oxoglutarate reductase: serA (NCTC12858_01559).
2) 3-Phosphonooxypyruvate => O-Phospho-L-serine. O-Phospho-L-serine + 2-Oxoglutarate <=> 3-Phosphonooxypyruvate + L-Glutamate (R04173, EC 2.6.1.52). Catalysed by phosphoserine aminotransferase: serC (NCTC12858_01560).
3) O-Phospho-L-serine => L-Serine. O-Phospho-L-serine + H2O <=> L-Serine + Orthophosphate (R00582, EC 3.1.3.3). Catalysed by phosphoserine phosphatase: serB (NCTC12858_00839).

## Reaction sequence 5 (genes listed for only part of it)
1) Pyruvate + Thiamin diphosphate => 2-(alpha-Hydroxyethyl)thiamine diphosphate. Reaction R00014. No gene is listed for this step.
2) 2-(alpha-Hydroxyethyl)thiamine diphosphate + Enzyme N6-(lipoyl)lysine => [Dihydrolipoyllysine-residue acetyltransferase] S-acetyldihydrolipoyllysine + Thiamin diphosphate. Reaction R03270. No gene is listed for this step.
3) [Dihydrolipoyllysine-residue acetyltransferase] S-acetyldihydrolipoyllysine => Acetyl-CoA + Enzyme N6-(dihydrolipoyl)lysine. Reaction R02569. No gene is listed for this step.
Alternative to steps 1-3: Pyruvate => Acetyl-CoA. Pyruvate + CoA + NAD+ <=> Acetyl-CoA + CO2 + NADH + H+ (R00209, EC 1.2.1.104). Catalysed by dihydrolipoyl dehydrogenase: NCTC12858_01596. Alternatively: 2 Reduced ferredoxin + Acetyl-CoA + CO2 + 2 H+ <=> 2 Oxidized ferredoxin + Pyruvate + CoA (R01196, EC 1.2.7.1, 1.2.7.11). Catalysed by 2-oxoglutarate/2-oxoacid ferredoxin oxidoreductase subunit alpha: porA_2 (NCTC12858_01397), NCTC12858_01806; 2-oxoglutarate/2-oxoacid ferredoxin oxidoreductase subunit beta: porB (NCTC12858_01399), NCTC12858_01807; pyruvate-ferredoxin/flavodoxin oxidoreductase: porA_1 (NCTC12858_01353). Alternatively: Pyruvate + CoA + Oxidized flavodoxin <=> Acetyl-CoA + CO2 + Reduced flavodoxin (R10866, EC 1.2.8.1). Catalysed by pyruvate-ferredoxin/flavodoxin oxidoreductase: porA_1.
4) Enzyme N6-(dihydrolipoyl)lysine => Enzyme N6-(lipoyl)lysine. Enzyme N6-(dihydrolipoyl)lysine + NAD+ <=> Enzyme N6-(lipoyl)lysine + NADH + H+ (R07618, EC 1.8.1.4). Catalysed by dihydrolipoyl dehydrogenase: NCTC12858_01596.

## Reaction sequence 6
1) Acetyl-CoA <=> Acetyl phosphate. Acetyl-CoA + Orthophosphate <=> CoA + Acetyl phosphate (R00230, EC 2.3.1.8). Catalysed by phosphate acetyltransferase: pta (NCTC12858_01237).
2) Acetyl phosphate <=> Acetate. ATP + Acetate <=> ADP + Acetyl phosphate (R00315, EC 2.7.2.1). Catalysed by acetate kinase: ackA (NCTC12858_01238).

## Reaction sequence 7
1) (S)-Malate <=> Pyruvate + CO2. (S)-Malate + NADP+ <=> Pyruvate + CO2 + NADPH + H+ (R00216, EC 1.1.1.40). Catalysed by malate dehydrogenase (oxaloacetate-decarboxylating)(NADP+): maeB (NCTC12858_01464).
2) Pyruvate => Phosphoenolpyruvate. ATP + Pyruvate + Orthophosphate <=> AMP + Phosphoenolpyruvate + Diphosphate (R00206, EC 2.7.9.1). Catalysed by pyruvate, orthophosphate dikinase: ppdK (NCTC12858_01792).

## Reaction sequence 8 (genes listed for only part of it)
1) Acetyl-CoA <=> Pyruvate. Reaction R01196 (porA_2, NCTC12858_01806, porB, NCTC12858_01807, porA_1), as in the alternative to steps 1-3 of reaction sequence 5. Alternatively: Reaction R10866 (porA_1), as in the alternative to steps 1-3 of reaction sequence 5.
2) Pyruvate => Phosphoenolpyruvate. Reaction R00206 (ppdK), as in step 2 of reaction sequence 7.
3) Phosphoenolpyruvate => Oxaloacetate. Reaction R00345. No gene is listed for this step.
Alternative to steps 2-3: Pyruvate => Oxaloacetate. ATP + Pyruvate + HCO3- <=> ADP + Orthophosphate + Oxaloacetate (R00344, EC 6.4.1.1). Catalysed by pyruvate carboxylase subunit B: NCTC12858_01783.
4) Oxaloacetate <=> (S)-Malate. (S)-Malate + NAD+ <=> Oxaloacetate + NADH + H+ (R00342, EC 1.1.1.37). Catalysed by malate dehydrogenase: mdh (NCTC12858_01405).
5) (S)-Malate <=> Fumarate. (S)-Malate <=> Fumarate + H2O (R01082, EC 4.2.1.2). Catalysed by fumarate hydratase, class I: fumB (NCTC12858_00999); fumarate hydratase subunit alpha: ttdA (NCTC12858_01583); fumarate hydratase subunit beta: fumA (NCTC12858_01584).
6) Fumarate <=> Succinate. Quinone + Succinate <=> Hydroquinone + Fumarate (R02164, EC 1.3.5.1). Catalysed by succinate dehydrogenase flavoprotein subunit: frdA (NCTC12858_01068); succinate dehydrogenase iron-sulfur subunit: frdB (NCTC12858_01069); succinate dehydrogenase cytochrome b subunit: NCTC12858_01067.
7) Succinate <=> Succinyl-CoA. Reaction R00405. No gene is listed for this step.
8) Succinyl-CoA <=> 2-Oxoglutarate. 2 Reduced ferredoxin + Succinyl-CoA + CO2 + 2 H+ <=> 2 Oxidized ferredoxin + 2-Oxoglutarate + CoA (R01197, EC 1.2.7.11, 1.2.7.3). Catalysed by 2-oxoglutarate/2-oxoacid ferredoxin oxidoreductase subunit alpha: porA_2, NCTC12858_01806; 2-oxoglutarate/2-oxoacid ferredoxin oxidoreductase subunit beta: porB, NCTC12858_01807; 2-oxoglutarate ferredoxin oxidoreductase subunit gamma: porC (NCTC12858_01400).
9) 2-Oxoglutarate <=> Isocitrate. Reaction R00267. No gene is listed for this step.
10) Isocitrate => cis-Aconitate. Reaction R01900. No gene is listed for this step.
11) cis-Aconitate => Citrate. Reaction R01325. No gene is listed for this step.
12) Citrate => (3S)-Citryl-CoA. Reaction R01322. No gene is listed for this step.
13) (3S)-Citryl-CoA => Oxaloacetate + Acetyl-CoA. Reaction R00354. No gene is listed for this step.

## Reaction sequence 9 (genes listed for only part of it)
1) Propanoyl-CoA => (S)-Methylmalonyl-CoA. Reaction R01859. No gene is listed for this step.
2) (S)-Methylmalonyl-CoA => (R)-Methylmalonyl-CoA. (R)-Methylmalonyl-CoA <=> (S)-Methylmalonyl-CoA (R02765, EC 5.1.99.1). Catalysed by methylmalonyl-CoA/ethylmalonyl-CoA epimerase: NCTC12858_00691.
3) (R)-Methylmalonyl-CoA <=> Succinyl-CoA (R00833, EC 5.4.99.2). Catalysed by methylmalonyl-CoA mutase: mutB (NCTC12858_01391), mutA (NCTC12858_01392).

## Further reactions
Succinyl-CoA => Succinate semialdehyde. Succinyl-CoA + NADPH + H+ <=> Succinate semialdehyde + NADP+ + CoA (R09280, EC 1.2.1.76). Catalysed by succinate-semialdehyde dehydrogenase: sucD (NCTC12858_01805).
4-Hydroxybutyryl-CoA <=> Crotonoyl-CoA. 4-Hydroxybutyryl-CoA <=> Crotonoyl-CoA + H2O (R10782, EC 4.2.1.120). Catalysed by 4-hydroxybutyryl-CoA dehydratase / vinylacetyl-CoA-Delta-isomerase: abfD (NCTC12858_01801).
Crotonoyl-CoA <=> (S)-3-Hydroxybutanoyl-CoA. (S)-3-Hydroxybutanoyl-CoA <=> Crotonoyl-CoA + H2O (R03026, EC 4.2.1.150). Catalysed by short-chain-enoyl-CoA hydratase: echA8 (NCTC12858_01326).
(2S)-Ethylmalonyl-CoA <=> (2R)-Ethylmalonyl-CoA (R09979, EC 5.1.99.1). Catalysed by methylmalonyl-CoA/ethylmalonyl-CoA epimerase: NCTC12858_00691.
D-Erythrose 4-phosphate + Glycerone phosphate => Sedoheptulose 1,7-bisphosphate. Sedoheptulose 1,7-bisphosphate <=> Glycerone phosphate + D-Erythrose 4-phosphate (R01829, EC 4.1.2.13). Catalysed by fructose-bisphosphate aldolase, class II: fda.
Glycine => L-Serine. 5,10-Methylenetetrahydrofolate + Glycine + H2O <=> Tetrahydrofolate + L-Serine (R00945, EC 2.1.2.1). Catalysed by glycine hydroxymethyltransferase: glyA (NCTC12858_01230).
Formate + Tetrahydrofolate => 10-Formyltetrahydrofolate. Tetrahydrofolate + Formate + ATP <=> ADP + Orthophosphate + 10-Formyltetrahydrofolate (R00943, EC 6.3.4.3). Catalysed by formate--tetrahydrofolate ligase: fhs (NCTC12858_01078).
10-Formyltetrahydrofolate => 5,10-Methenyltetrahydrofolate. 5,10-Methenyltetrahydrofolate + H2O <=> 10-Formyltetrahydrofolate + H+ (R01655, EC 3.5.4.9). Catalysed by methylenetetrahydrofolate dehydrogenase (NADP+) / methenyltetrahydrofolate cyclohydrolase: folD (NCTC12858_01284); methenyltetrahydrofolate cyclohydrolase: fchA (NCTC12858_00703).
5,10-Methenyltetrahydrofolate => 5,10-Methylenetetrahydrofolate. 5,10-Methylenetetrahydrofolate + NADP+ <=> 5,10-Methenyltetrahydrofolate + NADPH (R01220, EC 1.5.1.5). Catalysed by methylenetetrahydrofolate dehydrogenase (NADP+) / methenyltetrahydrofolate cyclohydrolase: folD.
Propanoyl-CoA => Propenoyl-CoA. Electron-transferring flavoprotein + Propanoyl-CoA <=> Reduced electron-transferring flavoprotein + Propenoyl-CoA (R04432, EC 1.3.8.1). Catalysed by butyryl-CoA dehydrogenase: NCTC12858_01323.
Oxaloacetate => Phosphoenolpyruvate. ATP + Oxaloacetate <=> ADP + Phosphoenolpyruvate + CO2 (R00341, EC 4.1.1.49). Catalysed by phosphoenolpyruvate carboxykinase (ATP): pckA (NCTC12858_00970).
D-Ribose 5-phosphate <=> 5-Phospho-alpha-D-ribose 1-diphosphate. ATP + D-Ribose 5-phosphate <=> AMP + 5-Phospho-alpha-D-ribose 1-diphosphate (R01049, EC 2.7.6.1). Catalysed by ribose-phosphate pyrophosphokinase: prs (NCTC12858_00219).
L-Glutamate => L-threo-3-Methylaspartate. L-threo-3-Methylaspartate <=> L-Glutamate (R00262, EC 5.4.99.1). Catalysed by methylaspartate mutase sigma subunit: mamA (NCTC12858_01577); methylaspartate mutase epsilon subunit: mutE (NCTC12858_01579).
L-threo-3-Methylaspartate => Mesaconate. L-threo-3-Methylaspartate <=> Mesaconate + Ammonia (R03696, EC 4.3.1.2). Catalysed by methylaspartate ammonia-lyase: NCTC12858_01580.
Succinate semialdehyde <=> 4-Hydroxybutanoic acid. 4-Hydroxybutanoic acid + NAD+ <=> Succinate semialdehyde + NADH + H+ (R01644, EC 1.1.1.61). Catalysed by 4-hydroxybutyrate dehydrogenase: adhB (NCTC12858_01804).
4-Hydroxybutanoic acid <=> 4-Hydroxybutyryl-CoA. 4-Hydroxybutanoic acid + Acetyl-CoA <=> 4-Hydroxybutyryl-CoA + Acetate (R05336, EC 2.8.3.-). Catalysed by 4-hydroxybutyrate CoA-transferase: scpC_3 (NCTC12858_01803).
Butanoyl-CoA => Crotonoyl-CoA. Butanoyl-CoA + FAD <=> FADH2 + Crotonoyl-CoA (R01175, EC 1.3.8.1). Catalysed by butyryl-CoA dehydrogenase: NCTC12858_01323.
(S)-3-Hydroxybutanoyl-CoA <=> Acetoacetyl-CoA. (S)-3-Hydroxybutanoyl-CoA + NADP+ <=> Acetoacetyl-CoA + NADPH + H+ (R01976, EC 1.1.1.157). Catalysed by 3-hydroxybutyryl-CoA dehydrogenase: paaH (NCTC12858_00278).
2-Oxoglutarate => Succinyl-CoA. 2-Oxoglutarate + CoA + NAD+ <=> Succinyl-CoA + CO2 + NADH + H+ (R08549, EC 1.2.1.105). Catalysed by dihydrolipoyl dehydrogenase: NCTC12858_01596.
alpha-D-Glucose 6-phosphate <=> beta-D-Fructose 6-phosphate (R02740, EC 5.3.1.9). Catalysed by glucose-6-phosphate isomerase: pgi.
L-Serine => Ammonia + Pyruvate. L-Serine <=> Pyruvate + Ammonia (R00220, EC 4.3.1.17). Catalysed by L-serine dehydratase: sdaB (NCTC12858_00509).

The pathway described above: Carbon metabolism - Porphyromonas crevioricanis
KEGG pathway pcre01200
Class: Pathway map

Carbon metabolism is the most basic aspect of life. This map presents an overall view of central carbon metabolism, where the number of carbons is shown for each compound denoted by a circle, excluding a cofactor (CoA, CoM, THF, or THMPT) that is replaced by an asterisk. The map contains carbon utilization pathways of glycolysis (map00010), pentose phosphate pathway (map00030), and citrate cycle (map00020), and six known carbon fixation pathways (map00710 and map00720) as well as some pathways of methane metabolism (map00680). The six carbon fixation pathways are: (1) reductive pentose phosphate cycle (Calvin cycle) in plants and cyanobacteria that perform oxygenic photosynthesis, (2) reductive citrate cycle in photosynthetic green sulfur bacteria and some chemolithoautotrophs, (3) 3-hydroxypropionate bi-cycle in photosynthetic green nonsulfur bacteria, two variants of 4-hydroxybutyrate pathways in Crenarchaeota called (4) hydroxypropionate-hydroxybutyrate cycle and (5) dicarboxylate-hydroxybutyrate cycle, and (6) reductive acetyl-CoA pathway in methanogenic bacteria.

## Modules complete in this genome
Serine biosynthesis, glycerate-3P => serine (M00020)
Glycolysis, core module involving three-carbon compounds (M00002)
PRPP biosynthesis, ribose-5P => PRPP (M00005)
Glycolysis (Embden-Meyerhof pathway), glucose => pyruvate (M00001)
Pentose phosphate pathway, non-oxidative phase, fructose-6P => ribose-5P (M00007)
Glycine cleavage system (M00621)
Phosphate acetyltransferase-acetate kinase pathway, acetyl-CoA => acetate (M00579)
Pyruvate oxidation, pyruvate => acetyl-CoA (M00307)
CAM (Crassulacean acid metabolism), light (M00169)
